Folate Biosynthesis (SMP0426072)

Organism: Aeromonas jandaei Riv2
Category: Metabolite Pathway / Metabolic
Propagated by homology from SMP0000925

Description
The biosynthesis of folic acid begins as a product of purine nucleotides de novo biosynthesis pathway. Purine nucleotides are involved in a reaction with water through a GTP cyclohydrolase 1 protein complex, resulting in a hydrogen ion, formic acid and 7,8-dihydroneopterin 3-triphosphate. The latter compound is dephosphorylated through a dihydroneopterin triphosphate pyrophosphohydrolase resulting in the release of a pyrophosphate, hydrogen ion and 7,8-dihydroneopterin 3-phosphate. The latter product reacts with water spontaneously resulting in the release of a phosphate and a 7,8 -dihydroneopterin. 7,8 -dihydroneopterin reacts with a dihydroneopterin aldolase, releasing a glycoaldehyde and 6-hydroxymethyl-7,9-dihydropterin. Continuing, 6-hydroxymethyl-7,9-dihydropterin is phosphorylated with a ATP-driven 6-hydroxymethyl-7,8-dihydropterin pyrophosphokinase resulting in a (2-amino-4-hydroxy-7,8-dihydropteridin-6-yl)methyl diphosphate. Chorismate is metabolized by reacting with L-glutamine through a 4-amino-4-deoxychorismate synthase resulting in L-glutamic acid and 4-amino-4-deoxychorismate. The latter product is then catalyzed via an aminodeoxychorismate lyase resulting in pyruvic acid, hydrogen ion and p-aminobenzoic acid. (2-amino-4-hydroxy-7,8-dihydropteridin-6-yl)methyl diphosphate and p-aminobenzoic acid react with the help of a dihydropteroate synthase resulting in pyrophosphate and 7,8-dihydropteroic acid. This compound then reacts with L-glutamic acid through an ATP driven bifunctional folylpolyglutamate synthease / dihydrofolate synthease resulting in a 7,8-dihydrofolate monoglutamate. 7,8-dihydrofolate monoglutamate is then reduced via a NADPH mediated dihydrofolate reductase resulting in a tetrahydrofate which will continue and become a metabolite of the folate pathway